One subsystem of AGORA2 Mycoplasma hyopneumoniae 232, a genome-scale metabolic model of Mycoplasma hyopneumoniae 232, version 2.01: 4 reactions and 5 genes.
Reactions are grouped by the subsystem they have in other AGORA2 strains.

1. Adenine Phosphoribosyltransferase, EC 2.4.2.7, 2.4.2.8
   Adenine + 5-Phospho-alpha-D-ribose 1-diphosphate => AMP + Diphosphate  (cytoplasm)
   Genes: WP_011206103.1 or MHP_RS01345

2. Guanine Phosphoribosyltransferase, EC 2.4.2.22, 2.4.2.7, 2.4.2.8
   Guanine + 5-Phospho-alpha-D-ribose 1-diphosphate => GMP + Diphosphate  (cytoplasm)
   Genes: MHP_RS00600

3. Hypoxanthine Phosphoribosyltransferase (Hypoxanthine), EC 2.4.2.8
   Hypoxanthine + 5-Phospho-alpha-D-ribose 1-diphosphate => IMP + Diphosphate  (cytoplasm)
   Genes: MHP_RS00600

4. uracil phosphoribosyltransferase, EC 2.4.2.9
   5-Phospho-alpha-D-ribose 1-diphosphate + uracil => Diphosphate + UMP  (cytoplasm)
   Genes: unknown gene and (WP_011206376.1 or MHP_RS02775)

Genes: WP_011206103.1, MHP_RS01345, MHP_RS00600, WP_011206376.1, MHP_RS02775

Subsystem: Nucleotide salvage pathway